Lactobacillus_acidophilus_NCFM_SEED_model (Waschina/gapseqEval): Amino sugar and nucleotide sugar metabolism
Organism: Lactobacillus acidophilus NCFM
12 reactions and 11 genes.
The model file names no subsystems; reactions are grouped by the subsystem or pathway that their identifiers have in BiGG, VMH, KEGG or MetaCyc, so a group may be only a fragment of its pathway.

1. CDP-3,6-dideoxy-D-glucose 2-epimerase, EC 5.1.3.10
   CDPparatose <=> CDPtyvelose  (cytosol_0)
   Genes: fig|272621.13.peg.1641 or fig|272621.13.peg.592

2. N-Acetyl-D-glucosamine-6-phosphate amidohydrolase, EC 3.5.1.25
   H2O + N-Acetyl-D-glucosamine 6-phosphate <=> Acetate + D-Glucosamine phosphate  (cytosol_0)
   Genes: fig|272621.13.peg.140

3. D glucosamine 6 phosphate aminohydrolase ketol isomerizing, EC 3.5.99.6
   H2O + D-Glucosamine phosphate => NH3 + D-fructose-6-phosphate  (cytosol_0)
   Genes: fig|272621.13.peg.1852

4. D-Glucosamine 1-phosphate 1,6-phosphomutase, EC 5.4.2.10
   D-Glucosamine1-phosphate <=> D-Glucosamine phosphate  (cytosol_0)
   Genes: fig|272621.13.peg.684

5. UDP-N-acetylmuramate:NADP+ oxidoreductase, EC 1.1.1.158, 1.3.1.98
   NADP + UDP-MurNAc <=> NADPH + H+ + UDP-N-acetylglucosamine enolpyruvate  (cytosol_0)
   Genes: fig|272621.13.peg.677

6. Phosphoenolpyruvate UDP N acetyl D glucosamine 1 carboxyvinyl transferase, EC 2.5.1.7
   UDP-N-acetylglucosamine + Phosphoenolpyruvate <=> Phosphate + UDP-N-acetylglucosamine enolpyruvate  (cytosol_0)
   Genes: fig|272621.13.peg.224

7. Acetyl-CoA:D-glucosamine-1-phosphate N-acetyltransferase, EC 2.3.1.157
   Acetyl-CoA + D-Glucosamine1-phosphate => CoA + H+ + N-Acetyl-D-glucosamine1-phosphate  (cytosol_0)
   Genes: fig|272621.13.peg.209 and fig|272621.13.peg.209

8. UTP:N-acetyl-alpha-D-glucosamine-1-phosphate uridylyltransferase, EC 2.7.7.23
   UTP + N-Acetyl-D-glucosamine1-phosphate <=> PPi + UDP-N-acetylglucosamine  (cytosol_0)
   Genes: (fig|272621.13.peg.209 and fig|272621.13.peg.209) or fig|272621.13.peg.651

9. UDP-N-acetyl-D-glucosamine 2-epimerase, EC 3.2.1.183, 5.1.3.14
   H2O + UDP-N-acetylglucosamine => UDP + N-Acetyl-D-mannosamine  (cytosol_0)
   Genes: fig|272621.13.peg.1641 or fig|272621.13.peg.592

10. UDP-N-acetyl-D-glucosamine 4-epimerase, EC 5.1.3.2, 5.1.3.7
   UDP-N-acetylglucosamine <=> UDP-N-acetyl-D-galactosamine  (cytosol_0)
   Genes: fig|272621.13.peg.1390

11. UDP-N-acetyl-D-glucosamine 2-epimerase, EC 5.1.3.14
   UDP-N-acetylglucosamine <=> UDP-N-acetyl-D-mannosamine  (cytosol_0)
   Genes: fig|272621.13.peg.592 or fig|272621.13.peg.1641

12. ATP:D-galacturonate 1-phosphotransferase, EC 2.7.1.44
   ATP + D-Galacturonate <=> ADP + H+ + D-Galacturonate 1-phosphate  (cytosol_0)
   Genes: fig|272621.13.peg.552